Pathway: Metabolic pathways - Thalassospira sp. A40-3 (part 4 of 8)
KEGG pathway thai01100
Organism: Thalassospira sp. A40-3 (Prokaryotes > Bacteria > Alphaproteobacteria > Thalassospira)
Derived from the reference map by orthology, which does not show that the pathway is active here.
Only part of this genome's gene assignments is listed here.

KDO2-lipid A biosynthesis, Raetz pathway, LpxL-LpxM type (module M00060, partly present)
2) UDP-3-O-(3-hydroxytetradecanoyl)-N-acetylglucosamine <=> UDP-3-O-(3-hydroxytetradecanoyl)-D-glucosamine. UDP-3-O-(3-hydroxytetradecanoyl)-N-acetylglucosamine + H2O <=> UDP-3-O-(3-hydroxytetradecanoyl)-D-glucosamine + Acetate (R04587, EC 3.5.1.108). Catalysed by UDP-3-O-[3-hydroxymyristoyl] N-acetylglucosamine deacetylase: IT893_14575.
3) UDP-3-O-(3-hydroxytetradecanoyl)-D-glucosamine <=> UDP-2,3-bis(3-hydroxytetradecanoyl)glucosamine. UDP-3-O-(3-hydroxytetradecanoyl)-D-glucosamine + (3R)-3-Hydroxytetradecanoyl-[acyl-carrier protein] <=> UDP-2,3-bis(3-hydroxytetradecanoyl)glucosamine + Acyl-carrier protein (R04550, EC 2.3.1.191). Catalysed by UDP-3-O-[3-hydroxymyristoyl] glucosamine N-acyltransferase: lpxD (IT893_07930).
4) UDP-2,3-bis(3-hydroxytetradecanoyl)glucosamine <=> Lipid X. UDP-2,3-bis(3-hydroxytetradecanoyl)glucosamine + H2O <=> UMP + Lipid X (R04549, EC 3.6.1.54). Catalysed by UDP-2,3-diacylglucosamine hydrolase: lpxI (IT893_07945).
5) UDP-2,3-bis(3-hydroxytetradecanoyl)glucosamine + Lipid X <=> Lipid A disaccharide. UDP-2,3-bis(3-hydroxytetradecanoyl)glucosamine + Lipid X <=> UDP + Lipid A disaccharide (R04606, EC 2.4.1.182). Catalysed by lipid-A-disaccharide synthase: lpxB (IT893_07950).
6) Lipid A disaccharide <=> 2,3,2'3'-Tetrakis(3-hydroxytetradecanoyl)-D-glucosaminyl-1,6-beta-D-glucosamine 1,4'-bisphosphate. ATP + Lipid A disaccharide <=> ADP + 2,3,2'3'-Tetrakis(3-hydroxytetradecanoyl)-D-glucosaminyl-1,6-beta-D-glucosamine 1,4'-bisphosphate (R04657, EC 2.7.1.130). Catalysed by tetraacyldisaccharide 4'-kinase: IT893_03180.
7) 2,3,2'3'-Tetrakis(3-hydroxytetradecanoyl)-D-glucosaminyl-1,6-beta-D-glucosamine 1,4'-bisphosphate <=> 3-Deoxy-D-manno-octulosonyl-lipid IV(A). 2,3,2'3'-Tetrakis(3-hydroxytetradecanoyl)-D-glucosaminyl-1,6-beta-D-glucosamine 1,4'-bisphosphate + CMP-3-deoxy-D-manno-octulosonate <=> 3-Deoxy-D-manno-octulosonyl-lipid IV(A) + CMP (R04658, EC 2.4.99.12). Catalysed by 3-deoxy-D-manno-octulosonic-acid transferase: IT893_03185.
8) 3-Deoxy-D-manno-octulosonyl-lipid IV(A) <=> KDO2-lipid IVA. 3-Deoxy-D-manno-octulosonyl-lipid IV(A) + CMP-3-deoxy-D-manno-octulosonate <=> KDO2-lipid IVA + CMP (R05074, EC 2.4.99.13). Catalysed by 3-deoxy-D-manno-octulosonic-acid transferase: IT893_03185.
9) KDO2-lipid IVA <=> Lauroyl-KDO2-lipid IV(A). Dodecanoyl-[acyl-carrier protein] + KDO2-lipid IVA <=> Lauroyl-KDO2-lipid IV(A) + Acyl-carrier protein (R05146, EC 2.3.1.241). Catalysed by Kdo2-lipid IVA lauroyltransferase/acyltransferase: IT893_03175.
10) Lauroyl-KDO2-lipid IV(A) <=> KDO2-lipid A. Reaction R05075.

Heme biosynthesis, plants and bacteria, glutamate => heme (module M00121, partly present)
1) L-Glutamate <=> L-Glutamyl-tRNA(Glu). tRNA(Glu) + L-Glutamate + ATP <=> L-Glutamyl-tRNA(Glu) + Diphosphate + AMP (R05578, EC 6.1.1.17). Catalysed by glutamyl-tRNA synthetase: IT893_03510, IT893_07965.
2) L-Glutamyl-tRNA(Glu) <=> (S)-4-Amino-5-oxopentanoate. L-Glutamyl-tRNA(Glu) + NADPH + H+ <=> (S)-4-Amino-5-oxopentanoate + tRNA(Glu) + NADP+ (R04109, EC 1.2.1.70). Catalysed by glutamyl-tRNA reductase: IT893_13720.
3) (S)-4-Amino-5-oxopentanoate <=> 5-Aminolevulinate. Reaction R02272.
4) 5-Aminolevulinate <=> Porphobilinogen. 2 5-Aminolevulinate <=> Porphobilinogen + 2 H2O (R00036, EC 4.2.1.24). Catalysed by porphobilinogen synthase: hemB (IT893_08270).
5) Porphobilinogen <=> Hydroxymethylbilane. 4 Porphobilinogen + H2O <=> Hydroxymethylbilane + 4 Ammonia (R00084, EC 2.5.1.61). Catalysed by hydroxymethylbilane synthase: hemC (IT893_18305).
6) Hydroxymethylbilane <=> Uroporphyrinogen III. Reaction R03165.
7) Uroporphyrinogen III <=> Coproporphyrinogen III. Uroporphyrinogen III <=> Coproporphyrinogen III + 4 CO2 (R03197, EC 4.1.1.37). Catalysed by uroporphyrinogen decarboxylase: IT893_19230.
8) Coproporphyrinogen III <=> Protoporphyrinogen IX. Coproporphyrinogen III + Oxygen <=> Protoporphyrinogen IX + 2 CO2 + 2 H2O (R03220, EC 1.3.3.3). Catalysed by coproporphyrinogen III oxidase: hemF (IT893_15585). Alternatively: Coproporphyrinogen III + 2 S-Adenosyl-L-methionine <=> Protoporphyrinogen IX + 2 CO2 + 2 L-Methionine + 2 5'-Deoxyadenosine (R06895, EC 1.3.98.3). Catalysed by oxygen-independent coproporphyrinogen III oxidase: hemN (IT893_11420).
9) Protoporphyrinogen IX <=> Protoporphyrin. Protoporphyrinogen IX + 3 Acceptor <=> Protoporphyrin + 3 Reduced acceptor (R12605, EC 1.3.99.-). Catalysed by protoporphyrinogen IX oxidase: hemJ (IT893_19240).
10) Protoporphyrin <=> Heme. Protoporphyrin + Fe2+ <=> Heme + 2 H+ (R00310, EC 4.98.1.1). Catalysed by protoporphyrin/coproporphyrin ferrochelatase: hemH (IT893_19235).

Cobalamin biosynthesis, aerobic, uroporphyrinogen III => precorrin 2 => cobyrinate a,c-diamide (module M00925, partly present)
1) Uroporphyrinogen III <=> Precorrin 2. Reaction R03194 (cobA), as in step 1 of module M00924.
2) Precorrin 2 <=> Precorrin 3A. S-Adenosyl-L-methionine + Precorrin 2 <=> S-Adenosyl-L-homocysteine + Precorrin 3A + H+ (R03948, EC 2.1.1.130). Catalysed by precorrin-2/cobalt-factor-2 C20-methyltransferase: cobI.
3) Precorrin 3A <=> Precorrin 3B. Reaction R05217.
4) Precorrin 3B <=> Precorrin 4. S-Adenosyl-L-methionine + Precorrin 3B <=> S-Adenosyl-L-homocysteine + Precorrin 4 (R05180, EC 2.1.1.131). Catalysed by cobalt-precorrin 5A hydrolase / cobalt-factor III methyltransferase / precorrin-3B C17-methyltransferase: cobJ.
5) Precorrin 4 <=> Precorrin 5. S-Adenosyl-L-methionine + Precorrin 4 <=> S-Adenosyl-L-homocysteine + Precorrin 5 (R05181, EC 2.1.1.133). Catalysed by precorrin-4/cobalt-precorrin-4 C11-methyltransferase: cobM.
6) Precorrin 5 <=> Precorrin 6X. Reaction R05219.
7) Precorrin 6X <=> Precorrin 6Y. Precorrin 6Y + NADP+ <=> Precorrin 6X + NADPH + H+ (R05150, EC 1.3.1.54). Catalysed by precorrin-6A/cobalt-precorrin-6A reductase: IT893_19945.
8) Precorrin 6Y <=> Precorrin 8X. 2 S-Adenosyl-L-methionine + Precorrin 6Y <=> 2 S-Adenosyl-L-homocysteine + Precorrin 8X + CO2 (R05149, EC 2.1.1.132). Catalysed by precorrin-6B C5,15-methyltransferase / cobalt-precorrin-6B C5,C15-methyltransferase: cbiE.
9) Precorrin 8X <=> Hydrogenobyrinate (R05177, EC 5.4.99.61). Catalysed by precorrin-8X/cobalt-precorrin-8 methylmutase: IT893_19820.
10) Hydrogenobyrinate <=> Hydrogenobyrinate a,c diamide. Hydrogenobyrinate + 2 L-Glutamine + 2 ATP + 2 H2O <=> Hydrogenobyrinate a,c diamide + 2 Orthophosphate + 2 L-Glutamate + 2 ADP (R05224, EC 6.3.5.9). Catalysed by cobyrinic acid a,c-diamide synthase: IT893_19970.
11) Hydrogenobyrinate a,c diamide <=> Cob(II)yrinate a,c diamide. Hydrogenobyrinate a,c diamide + Cobalt ion + ATP + H2O <=> Cob(II)yrinate a,c diamide + Orthophosphate + ADP + H+ (R05227, EC 6.6.1.2). Catalysed by cobaltochelatase CobN: cobN (IT893_19890); cobaltochelatase CobS: cobS (IT893_02025); cobaltochelatase CobT: cobT (IT893_02030).

Riboflavin biosynthesis, plants and bacteria, GTP => riboflavin/FMN/FAD (module M00125, partly present)
1) GTP <=> 2,5-Diamino-6-(5-phospho-D-ribosylamino)pyrimidin-4(3H)-one. GTP + 4 H2O <=> Formate + 2,5-Diamino-6-(5-phospho-D-ribosylamino)pyrimidin-4(3H)-one + 2 Orthophosphate (R00425, EC 3.5.4.25). Catalysed by GTP cyclohydrolase II: ribA (IT893_19050); 3,4-dihydroxy 2-butanone 4-phosphate synthase / GTP cyclohydrolase II: ribB (IT893_08370).
2) 2,5-Diamino-6-(5-phospho-D-ribosylamino)pyrimidin-4(3H)-one <=> 5-Amino-6-(5'-phosphoribosylamino)uracil. 2,5-Diamino-6-(5-phospho-D-ribosylamino)pyrimidin-4(3H)-one + H2O <=> 5-Amino-6-(5'-phosphoribosylamino)uracil + Ammonia (R03459, EC 3.5.4.26). Catalysed by diaminohydroxyphosphoribosylaminopyrimidine deaminase / 5-amino-6-(5-phosphoribosylamino)uracil reductase: ribD (IT893_08360).
3) 5-Amino-6-(5'-phosphoribosylamino)uracil <=> 5-Amino-6-(5'-phospho-D-ribitylamino)uracil. 5-Amino-6-(5'-phospho-D-ribitylamino)uracil + NADP+ <=> 5-Amino-6-(5'-phosphoribosylamino)uracil + NADPH + H+ (R03458, EC 1.1.1.193). Catalysed by diaminohydroxyphosphoribosylaminopyrimidine deaminase / 5-amino-6-(5-phosphoribosylamino)uracil reductase: ribD.
4) 5-Amino-6-(5'-phospho-D-ribitylamino)uracil <=> 5-Amino-6-(1-D-ribitylamino)uracil. Reaction R07280.
5) New starting compound: D-Ribulose 5-phosphate <=> L-3,4-Dihydroxybutan-2-one 4-phosphate. D-Ribulose 5-phosphate <=> L-3,4-Dihydroxybutan-2-one 4-phosphate + Formate (R07281, EC 4.1.99.12). Catalysed by 3,4-dihydroxy 2-butanone 4-phosphate synthase: ribB (IT893_09140); 3,4-dihydroxy 2-butanone 4-phosphate synthase / GTP cyclohydrolase II: ribB.
6) 5-Amino-6-(1-D-ribitylamino)uracil + L-3,4-Dihydroxybutan-2-one 4-phosphate <=> 6,7-Dimethyl-8-(D-ribityl)lumazine. 5-Amino-6-(1-D-ribitylamino)uracil + L-3,4-Dihydroxybutan-2-one 4-phosphate <=> 6,7-Dimethyl-8-(D-ribityl)lumazine + 2 H2O + Orthophosphate (R04457, EC 2.5.1.78). Catalysed by 6,7-dimethyl-8-ribityllumazine synthase: ribH (IT893_08375).
7) 6,7-Dimethyl-8-(D-ribityl)lumazine <=> Riboflavin. 2 6,7-Dimethyl-8-(D-ribityl)lumazine <=> Riboflavin + 5-Amino-6-(1-D-ribitylamino)uracil (R00066, EC 2.5.1.9). Catalysed by riboflavin synthase: IT893_08365.
8) Riboflavin <=> FMN. ATP + Riboflavin <=> ADP + FMN (R00549, EC 2.7.1.26). Catalysed by riboflavin kinase / FMN adenylyltransferase: IT893_16000.
9) FMN <=> FAD. ATP + FMN <=> Diphosphate + FAD (R00161, EC 2.7.7.2). Catalysed by riboflavin kinase / FMN adenylyltransferase: IT893_16000.

Deoxyribonucleotide biosynthesis, ADP/GDP/CDP/UDP => dATP/dGTP/dCTP/dUTP (module M00053, partly present)
1) ADP <=> dADP. dADP + Thioredoxin disulfide + H2O <=> Thioredoxin + ADP (R02017, EC 1.17.4.1). Catalysed by ribonucleoside-diphosphate reductase alpha chain: IT893_10715.
2) dADP <=> dATP. ATP + dADP <=> ADP + dATP (R01137, EC 2.7.4.6). Catalysed by nucleoside-diphosphate kinase: ndk.
3) New starting compound: GDP <=> dGDP. dGDP + Thioredoxin disulfide + H2O <=> GDP + Thioredoxin (R02019, EC 1.17.4.1). Catalysed by ribonucleoside-diphosphate reductase alpha chain: IT893_10715.
4) dGDP <=> dGTP. ATP + dGDP <=> ADP + dGTP (R01857, EC 2.7.4.6). Catalysed by nucleoside-diphosphate kinase: ndk.
5) New starting compound: CDP <=> dCDP. dCDP + Thioredoxin disulfide + H2O <=> Thioredoxin + CDP (R02024, EC 1.17.4.1). Catalysed by ribonucleoside-diphosphate reductase alpha chain: IT893_10715.
6) dCDP <=> dCTP. ATP + dCDP <=> ADP + dCTP (R02326, EC 2.7.4.6). Catalysed by nucleoside-diphosphate kinase: ndk.
7) New starting compound: UDP <=> dUDP. dUDP + Thioredoxin disulfide + H2O <=> Thioredoxin + UDP (R02018, EC 1.17.4.1). Catalysed by ribonucleoside-diphosphate reductase alpha chain: IT893_10715.
8) dUDP <=> dUTP. ATP + dUDP <=> ADP + dUTP (R02331, EC 2.7.4.6). Catalysed by nucleoside-diphosphate kinase: ndk.

C5 isoprenoid biosynthesis, non-mevalonate pathway (module M00096, partly present)
1) D-Glyceraldehyde 3-phosphate + Pyruvate <=> 1-Deoxy-D-xylulose 5-phosphate. Pyruvate + D-Glyceraldehyde 3-phosphate <=> 1-Deoxy-D-xylulose 5-phosphate + CO2 (R05636, EC 2.2.1.7). Catalysed by 1-deoxy-D-xylulose-5-phosphate synthase: IT893_11690.
2) 1-Deoxy-D-xylulose 5-phosphate <=> 2-C-Methyl-D-erythritol 4-phosphate. 2-C-Methyl-D-erythritol 4-phosphate + NADP+ <=> 1-Deoxy-D-xylulose 5-phosphate + NADPH + H+ (R05688, EC 1.1.1.267). Catalysed by 1-deoxy-D-xylulose-5-phosphate reductoisomerase: IT893_07910.
3) 2-C-Methyl-D-erythritol 4-phosphate <=> 4-(Cytidine 5'-diphospho)-2-C-methyl-D-erythritol. 2-C-Methyl-D-erythritol 4-phosphate + CTP <=> 4-(Cytidine 5'-diphospho)-2-C-methyl-D-erythritol + Diphosphate (R05633, EC 2.7.7.60). Catalysed by 2-C-methyl-D-erythritol 4-phosphate cytidylyltransferase / 2-C-methyl-D-erythritol 2,4-cyclodiphosphate synthase: IT893_08450.
4) 4-(Cytidine 5'-diphospho)-2-C-methyl-D-erythritol <=> 2-Phospho-4-(cytidine 5'-diphospho)-2-C-methyl-D-erythritol. 4-(Cytidine 5'-diphospho)-2-C-methyl-D-erythritol + ATP <=> 2-Phospho-4-(cytidine 5'-diphospho)-2-C-methyl-D-erythritol + ADP (R05634, EC 2.7.1.148). Catalysed by 4-diphosphocytidyl-2-C-methyl-D-erythritol kinase: IT893_16440.
5) 2-Phospho-4-(cytidine 5'-diphospho)-2-C-methyl-D-erythritol <=> 2-C-Methyl-D-erythritol 2,4-cyclodiphosphate. 2-Phospho-4-(cytidine 5'-diphospho)-2-C-methyl-D-erythritol <=> 2-C-Methyl-D-erythritol 2,4-cyclodiphosphate + CMP (R05637, EC 4.6.1.12). Catalysed by 2-C-methyl-D-erythritol 4-phosphate cytidylyltransferase / 2-C-methyl-D-erythritol 2,4-cyclodiphosphate synthase: IT893_08450.
6) 2-C-Methyl-D-erythritol 2,4-cyclodiphosphate <=> 1-Hydroxy-2-methyl-2-butenyl 4-diphosphate. 2-C-Methyl-D-erythritol 2,4-cyclodiphosphate + 2 Reduced ferredoxin <=> 1-Hydroxy-2-methyl-2-butenyl 4-diphosphate + H2O + 2 Oxidized ferredoxin (R08689, EC 1.17.7.1). Catalysed by (E)-4-hydroxy-3-methylbut-2-enyl-diphosphate synthase: ispG (IT893_13730). Alternatively: 1-Hydroxy-2-methyl-2-butenyl 4-diphosphate + H2O + Oxidized flavodoxin <=> 2-C-Methyl-D-erythritol 2,4-cyclodiphosphate + Reduced flavodoxin (R10859, EC 1.17.7.3). Catalysed by (E)-4-hydroxy-3-methylbut-2-enyl-diphosphate synthase: ispG.
7) 1-Hydroxy-2-methyl-2-butenyl 4-diphosphate <=> Isopentenyl diphosphate. 1-Hydroxy-2-methyl-2-butenyl 4-diphosphate + 2 Reduced ferredoxin + 2 H+ <=> Isopentenyl diphosphate + 2 Oxidized ferredoxin + H2O (R05884, EC 1.17.7.4). Catalysed by 4-hydroxy-3-methylbut-2-en-1-yl diphosphate reductase: ispH (IT893_16575).
8) Isopentenyl diphosphate <=> Dimethylallyl diphosphate. Reaction R01123.

Pimeloyl-ACP biosynthesis, BioC-BioH pathway, malonyl-ACP => pimeloyl-ACP (module M00572, partly present)
1) Malonyl-[acyl-carrier protein] <=> Malonyl-[acp] methyl ester. Reaction R09543.
2) Malonyl-[acp] methyl ester <=> 3-Ketoglutaryl-[acp] methyl ester. Malonyl-[acp] methyl ester + Malonyl-[acyl-carrier protein] <=> 3-Ketoglutaryl-[acp] methyl ester + CO2 + Acyl-carrier protein (R10115, EC 2.3.1.179, 2.3.1.41). Catalysed by 3-oxoacyl-[acyl-carrier-protein] synthase I: IT893_08720; 3-oxoacyl-[acyl-carrier-protein] synthase II: fabF, IT893_08705.
3) 3-Ketoglutaryl-[acp] methyl ester <=> 3-Hydroxyglutaryl-[acp] methyl ester. 3-Ketoglutaryl-[acp] methyl ester + NADPH + H+ <=> 3-Hydroxyglutaryl-[acp] methyl ester + NADP+ (R10116, EC 1.1.1.100). Catalysed by 3-oxoacyl-[acyl-carrier protein] reductase: fabG, IT893_05535, IT893_19365, IT893_19395.
4) 3-Hydroxyglutaryl-[acp] methyl ester <=> Enoylglutaryl-[acp] methyl ester. 3-Hydroxyglutaryl-[acp] methyl ester <=> Enoylglutaryl-[acp] methyl ester + H2O (R10117, EC 4.2.1.59). Catalysed by 3-hydroxyacyl-[acyl-carrier-protein] dehydratase: fabZ.
5) Enoylglutaryl-[acp] methyl ester <=> Glutaryl-[acp] methyl ester. Enoylglutaryl-[acp] methyl ester + NADPH + H+ <=> Glutaryl-[acp] methyl ester + NADP+ (R10118, EC 1.3.1.10). Catalysed by enoyl-[acyl-carrier protein] reductase I: fabI.
6) Glutaryl-[acp] methyl ester <=> 3-Ketopimeloyl-[acp] methyl ester. Glutaryl-[acp] methyl ester + Malonyl-[acyl-carrier protein] <=> 3-Ketopimeloyl-[acp] methyl ester + CO2 + Acyl-carrier protein (R10119, EC 2.3.1.179, 2.3.1.41). Catalysed by 3-oxoacyl-[acyl-carrier-protein] synthase I: IT893_08720; 3-oxoacyl-[acyl-carrier-protein] synthase II: fabF, IT893_08705.
7) 3-Ketopimeloyl-[acp] methyl ester <=> 3-Hydroxypimeloyl-[acp] methyl ester. 3-Ketopimeloyl-[acp] methyl ester + NADPH + H+ <=> 3-Hydroxypimeloyl-[acp] methyl ester + NADP+ (R10120, EC 1.1.1.100). Catalysed by 3-oxoacyl-[acyl-carrier protein] reductase: fabG, IT893_05535, IT893_19365, IT893_19395.
8) 3-Hydroxypimeloyl-[acp] methyl ester <=> Enoylpimeloyl-[acp] methyl ester. 3-Hydroxypimeloyl-[acp] methyl ester <=> Enoylpimeloyl-[acp] methyl ester + H2O (R10121, EC 4.2.1.59). Catalysed by 3-hydroxyacyl-[acyl-carrier-protein] dehydratase: fabZ.
9) Enoylpimeloyl-[acp] methyl ester <=> Pimeloyl-[acyl-carrier protein] methyl ester. Enoylpimeloyl-[acp] methyl ester + NADPH + H+ <=> Pimeloyl-[acyl-carrier protein] methyl ester + NADP+ (R10122, EC 1.3.1.10). Catalysed by enoyl-[acyl-carrier protein] reductase I: fabI.
10) Pimeloyl-[acyl-carrier protein] methyl ester <=> Pimeloyl-[acyl-carrier protein]. Reaction R09725.

Ubiquinone biosynthesis, O2-independent, prokaryotes, chorismate (+ polyprenyl-PP) => ubiquinol (module M00989, partly present)
1) Chorismate <=> 4-Hydroxybenzoate. Reaction R01302.
2) 4-Hydroxybenzoate + all-trans-Polyprenyl diphosphate <=> 4-Hydroxy-3-polyprenylbenzoate. all-trans-Polyprenyl diphosphate + 4-Hydroxybenzoate <=> 4-Hydroxy-3-polyprenylbenzoate + Diphosphate (R05000, EC 2.5.1.39). Catalysed by 4-hydroxybenzoate polyprenyltransferase: IT893_03265.
3) 4-Hydroxy-3-polyprenylbenzoate <=> 2-Polyprenylphenol. 2-Polyprenylphenol + CO2 <=> 4-Hydroxy-3-polyprenylbenzoate (R04985, EC 4.1.1.98). Catalysed by 4-hydroxy-3-polyprenylbenzoate decarboxylase: IT893_03245; flavin prenyltransferase: IT893_13575.
4) 2-Polyprenylphenol <=> 2-Polyprenyl-6-hydroxyphenol. 2-Polyprenylphenol + Prephenate + Acceptor <=> 2-Polyprenyl-6-hydroxyphenol + Phenylpyruvate + CO2 + Reduced acceptor (R13439, EC 1.97.1.15). Catalysed by 2-(all-trans-polyprenyl)phenol 6-hydroxylase (prephenate) UbiU: IT893_15130; 2-(all-trans-polyprenyl)phenol 6-hydroxylase (prephenate) UbiV: IT893_15135.
5) 2-Polyprenyl-6-hydroxyphenol <=> 2-Polyprenyl-6-methoxyphenol. 2-Polyprenyl-6-hydroxyphenol + S-Adenosyl-L-methionine <=> 2-Polyprenyl-6-methoxyphenol + S-Adenosyl-L-homocysteine (R08769, EC 2.1.1.222). Catalysed by 2-polyprenyl-6-hydroxyphenyl methylase / 3-demethylubiquinone-9 3-methyltransferase: ubiG (IT893_13755).
6) 2-Polyprenyl-6-methoxyphenol <=> 2-Methoxy-6-all-trans-polyprenyl-1,4-benzoquinol. 2-Polyprenyl-6-methoxyphenol + Prephenate + Acceptor <=> 2-Methoxy-6-all-trans-polyprenyl-1,4-benzoquinol + Phenylpyruvate + CO2 + Reduced acceptor (R13440, EC 1.97.1.15). Catalysed by 2-(all-trans-polyprenyl)phenol 6-hydroxylase (prephenate) UbiU: IT893_15130; 2-(all-trans-polyprenyl)phenol 6-hydroxylase (prephenate) UbiV: IT893_15135.
7) 2-Methoxy-6-all-trans-polyprenyl-1,4-benzoquinol <=> 5-Methoxy-2-methyl-3-(all-trans-polyprenyl)benzene-1,4-diol. S-Adenosyl-L-methionine + 2-Methoxy-6-all-trans-polyprenyl-1,4-benzoquinol <=> S-Adenosyl-L-homocysteine + 5-Methoxy-2-methyl-3-(all-trans-polyprenyl)benzene-1,4-diol (R09737, EC 2.1.1.201). Catalysed by demethylmenaquinone methyltransferase / 2-methoxy-6-polyprenyl-1,4-benzoquinol methylase: ubiE (IT893_00640).
8) 5-Methoxy-2-methyl-3-(all-trans-polyprenyl)benzene-1,4-diol <=> 3-Demethylubiquinol. 5-Methoxy-2-methyl-3-(all-trans-polyprenyl)benzene-1,4-diol + Prephenate + Acceptor <=> 3-Demethylubiquinol + Phenylpyruvate + CO2 + Reduced acceptor (R13441, EC 1.97.1.15). Catalysed by 2-(all-trans-polyprenyl)phenol 6-hydroxylase (prephenate) UbiU: IT893_15130; 2-(all-trans-polyprenyl)phenol 6-hydroxylase (prephenate) UbiV: IT893_15135.
9) 3-Demethylubiquinol <=> Ubiquinol. S-Adenosyl-L-methionine + 3-Demethylubiquinol <=> S-Adenosyl-L-homocysteine + Ubiquinol (R12657, EC 2.1.1.64). Catalysed by 2-polyprenyl-6-hydroxyphenyl methylase / 3-demethylubiquinone-9 3-methyltransferase: ubiG.

Formaldehyde assimilation, serine pathway (module M00346, partly present)
1) Glycine <=> L-Serine. 5,10-Methylenetetrahydrofolate + Glycine + H2O <=> Tetrahydrofolate + L-Serine (R00945, EC 2.1.2.1). Catalysed by glycine hydroxymethyltransferase: IT893_08350.
2) L-Serine <=> Hydroxypyruvate. Reaction R00588.
3) Hydroxypyruvate <=> D-Glycerate. D-Glycerate + NAD+ <=> Hydroxypyruvate + NADH + H+ (R01388, EC 1.1.1.26, 1.1.1.81). Catalysed by glyoxylate reductase: IT893_02885; glyoxylate/hydroxypyruvate reductase: IT893_00065, IT893_19410.
4) D-Glycerate <=> 2-Phospho-D-glycerate. D-Glycerate + ATP <=> 2-Phospho-D-glycerate + ADP (R08572, EC 2.7.1.165). Catalysed by glycerate 2-kinase: IT893_11390.
5) 2-Phospho-D-glycerate <=> Phosphoenolpyruvate. Reaction R00658 (eno), as in step 9 of module M00001.
6) Phosphoenolpyruvate <=> Oxaloacetate. Reaction R00345.
7) Oxaloacetate <=> (S)-Malate. Reaction R00342 (mdh), as in step 10 of module M00009.
8) (S)-Malate <=> L-Malyl-CoA. Reaction R01256.
9) L-Malyl-CoA <=> Glyoxylate. Reaction R00473 (IT893_02795), as in step 10 of module M00373.
10) Glyoxylate <=> Glycine. Reaction R00588.

De novo pyrimidine biosynthesis, glutamine (+ PRPP) => UMP (module M00051, partly present)
1) L-Glutamine <=> Carbamoyl phosphate. 2 ATP + L-Glutamine + HCO3- + H2O <=> 2 ADP + Orthophosphate + L-Glutamate + Carbamoyl phosphate (R00575, EC 6.3.5.5). Catalysed by carbamoyl-phosphate synthase large subunit: carB (IT893_15310); carbamoyl-phosphate synthase small subunit: carA (IT893_15305).
2) Carbamoyl phosphate <=> N-Carbamoyl-L-aspartate. Carbamoyl phosphate + L-Aspartate <=> Orthophosphate + N-Carbamoyl-L-aspartate (R01397, EC 2.1.3.2). Catalysed by aspartate carbamoyltransferase catalytic subunit: IT893_09595.
3) N-Carbamoyl-L-aspartate <=> (S)-Dihydroorotate. (S)-Dihydroorotate + H2O <=> N-Carbamoyl-L-aspartate (R01993, EC 3.5.2.3). Catalysed by dihydroorotase: pyrC (IT893_06775), pyrC (IT893_09600).
4) (S)-Dihydroorotate <=> Orotate. (S)-Dihydroorotate + Quinone <=> Orotate + Hydroquinone (R01868, EC 1.3.5.2). Catalysed by dihydroorotate dehydrogenase: IT893_04905.
5) Orotate + 5-Phospho-alpha-D-ribose 1-diphosphate <=> Orotidine 5'-phosphate. Orotidine 5'-phosphate + Diphosphate <=> Orotate + 5-Phospho-alpha-D-ribose 1-diphosphate (R01870, EC 2.4.2.10). Catalysed by orotate phosphoribosyltransferase: IT893_11490.
6) Orotidine 5'-phosphate <=> UMP. Orotidine 5'-phosphate <=> UMP + CO2 (R00965, EC 4.1.1.23). Catalysed by orotidine-5'-phosphate decarboxylase: pyrF (IT893_20075).

Leucine degradation, leucine => acetoacetate + acetyl-CoA (module M00036, partly present)
1) L-Leucine <=> 4-Methyl-2-oxopentanoate. L-Leucine + 2-Oxoglutarate <=> 4-Methyl-2-oxopentanoate + L-Glutamate (R01090, EC 2.6.1.42). Catalysed by branched-chain amino acid aminotransferase: IT893_04695, IT893_09150, IT893_15550.
2) 4-Methyl-2-oxopentanoate + Enzyme N6-(lipoyl)lysine => [Dihydrolipoyllysine-residue (2-methylpropanoyl)transferase] S-(3-methylbutanoyl)dihydrolipoyllysine. Reaction R07601 then R07602.
3) [Dihydrolipoyllysine-residue (2-methylpropanoyl)transferase] S-(3-methylbutanoyl)dihydrolipoyllysine <=> 3-Methylbutanoyl-CoA + Enzyme N6-(dihydrolipoyl)lysine. Reaction R04097.
4) Enzyme N6-(dihydrolipoyl)lysine <=> Enzyme N6-(lipoyl)lysine. Reaction R07618 (IT893_01180, lpdA), as in step 6 of module M00009.
5) From the product of step 3: 3-Methylbutanoyl-CoA <=> 3-Methylcrotonyl-CoA. 3-Methylbutanoyl-CoA + FAD <=> 3-Methylcrotonyl-CoA + FADH2 (R04095, EC 1.3.8.4, 1.3.8.7). Catalysed by acyl-CoA dehydrogenase: IT893_13435; isovaleryl-CoA dehydrogenase: IT893_17765.
6) 3-Methylcrotonyl-CoA <=> 3-Methylglutaconyl-CoA. ATP + 3-Methylcrotonyl-CoA + HCO3- <=> ADP + Orthophosphate + 3-Methylglutaconyl-CoA (R04138, EC 6.4.1.4). Catalysed by 3-methylcrotonyl-CoA carboxylase alpha subunit: IT893_06185; 3-methylcrotonyl-CoA carboxylase beta subunit: IT893_06195.
7) 3-Methylglutaconyl-CoA <=> (S)-3-Hydroxy-3-methylglutaryl-CoA. (S)-3-Hydroxy-3-methylglutaryl-CoA <=> 3-Methylglutaconyl-CoA + H2O (R02085, EC 4.2.1.18). Catalysed by methylglutaconyl-CoA hydratase: IT893_06190.
8) (S)-3-Hydroxy-3-methylglutaryl-CoA <=> Acetoacetate. (S)-3-Hydroxy-3-methylglutaryl-CoA <=> Acetyl-CoA + Acetoacetate (R01360, EC 4.1.3.4). Catalysed by hydroxymethylglutaryl-CoA lyase: IT893_06180.

Pyrimidine deoxyribonucleotide biosynthesis, UDP => dTTP (module M00938, partly present)
1) UDP <=> dUDP. Reaction R02018 (IT893_10715), as in step 7 of module M00053.
2) dUDP <=> dUTP. Reaction R02331 (ndk), as in step 8 of module M00053.
3) dUTP <=> dUMP. dUTP + H2O <=> dUMP + Diphosphate (R02100, EC 3.6.1.23). Catalysed by dUTP diphosphatase: dut (IT893_19510).
4) dUMP <=> dTMP. dUMP + 5,10-Methylenetetrahydrofolate <=> Dihydrofolate + dTMP (R02101, EC 2.1.1.45). Catalysed by thymidylate synthase: IT893_12955.
5) dTMP <=> dTDP. ATP + dTMP <=> ADP + dTDP (R02094, EC 2.7.4.9). Catalysed by dTMP kinase: IT893_08815.
6) dTDP <=> dTTP. ATP + dTDP <=> ADP + dTTP (R02093, EC 2.7.4.6). Catalysed by nucleoside-diphosphate kinase: ndk.

NAD biosynthesis, tryptophan => quinolinate => NAD (module M00912, partly present)
1) L-Tryptophan <=> L-Formylkynurenine. L-Tryptophan + Oxygen <=> L-Formylkynurenine (R00678, EC 1.13.11.11). Catalysed by tryptophan 2,3-dioxygenase: kynA (IT893_13420).
2) L-Formylkynurenine <=> L-Kynurenine. L-Formylkynurenine + H2O <=> Formate + L-Kynurenine (R01959, EC 3.5.1.9). Catalysed by arylformamidase: IT893_07400.
3) L-Kynurenine <=> 3-Hydroxy-L-kynurenine. Reaction R01960.
4) 3-Hydroxy-L-kynurenine <=> 3-Hydroxyanthranilate. 3-Hydroxy-L-kynurenine + H2O <=> 3-Hydroxyanthranilate + L-Alanine (R02668, EC 3.7.1.3). Catalysed by kynureninase: kynU (IT893_13425).
5) 3-Hydroxyanthranilate <=> 2-Amino-3-carboxymuconate semialdehyde. Reaction R02665.
6) 2-Amino-3-carboxymuconate semialdehyde <=> Quinolinate. Quinolinate + H2O <=> 2-Amino-3-carboxymuconate semialdehyde (R04293). Non-enzymatic.
7) Quinolinate <=> Nicotinate D-ribonucleotide. Reaction R03348 (nadC), as in step 3 of module M00115.
8) Nicotinate D-ribonucleotide <=> Deamino-NAD+. Reaction R03005 (IT893_01755), as in step 4 of module M00115.
9) Deamino-NAD+ <=> NAD+. Reaction R00189 (IT893_03505), as in step 5 of module M00115.

Tyrosine degradation, tyrosine => homogentisate (module M00044, partly present)
1) L-Tyrosine <=> 3-(4-Hydroxyphenyl)pyruvate. L-Tyrosine + 2-Oxoglutarate <=> 3-(4-Hydroxyphenyl)pyruvate + L-Glutamate (R00734, EC 2.6.1.1, 2.6.1.9). Catalysed by aspartate aminotransferase: IT893_15395; histidinol-phosphate aminotransferase: IT893_16770.
2) 3-(4-Hydroxyphenyl)pyruvate <=> Homogentisate. 3-(4-Hydroxyphenyl)pyruvate + Oxygen <=> Homogentisate + CO2 (R02521, EC 1.13.11.27). Catalysed by 4-hydroxyphenylpyruvate dioxygenase: hppD (IT893_02385).
3) Homogentisate <=> 4-Maleylacetoacetate. Homogentisate + Oxygen <=> 4-Maleylacetoacetate (R02519, EC 1.13.11.5). Catalysed by homogentisate 1,2-dioxygenase: IT893_02420, IT893_16150.
4) 4-Maleylacetoacetate <=> 4-Fumarylacetoacetate (R03181, EC 5.2.1.2). Catalysed by maleylacetoacetate isomerase: maiA (IT893_02430).
5) 4-Fumarylacetoacetate <=> Acetoacetate + Fumarate. Acetoacetate + Fumarate <=> 4-Fumarylacetoacetate + H2O (R01364, EC 3.7.1.2). Catalysed by fumarylacetoacetate (FAA) hydrolase: IT893_02425.

Pyridoxal phosphate biosynthesis, erythrose-4P => pyridoxal-P (module M00124, partly present)
1) D-Erythrose 4-phosphate <=> 4-Phospho-D-erythronate. Reaction R01825.
2) 4-Phospho-D-erythronate <=> 2-Oxo-3-hydroxy-4-phosphobutanoate. Reaction R04210.
3) 2-Oxo-3-hydroxy-4-phosphobutanoate <=> O-Phospho-4-hydroxy-L-threonine. O-Phospho-4-hydroxy-L-threonine + 2-Oxoglutarate <=> 2-Oxo-3-hydroxy-4-phosphobutanoate + L-Glutamate (R05085, EC 2.6.1.52). Catalysed by phosphoserine aminotransferase: IT893_09850.
4) O-Phospho-4-hydroxy-L-threonine <=> 2-Amino-3-oxo-4-phosphonooxybutyrate. O-Phospho-4-hydroxy-L-threonine + NAD+ <=> 2-Amino-3-oxo-4-phosphonooxybutyrate + NADH + H+ (R05681, EC 1.1.1.262). Catalysed by 4-hydroxythreonine-4-phosphate dehydrogenase: pdxA (IT893_06085).
5) 2-Amino-3-oxo-4-phosphonooxybutyrate <=> 3-Amino-2-oxopropyl phosphate. 2-Amino-3-oxo-4-phosphonooxybutyrate <=> 3-Amino-2-oxopropyl phosphate + CO2 (R07406, EC 1.1.1.262). Catalysed by 4-hydroxythreonine-4-phosphate dehydrogenase: pdxA.
6) 3-Amino-2-oxopropyl phosphate <=> Pyridoxine phosphate. 3-Amino-2-oxopropyl phosphate + 1-Deoxy-D-xylulose 5-phosphate <=> Pyridoxine phosphate + Orthophosphate + 2 H2O (R05838, EC 2.6.99.2). Catalysed by pyridoxine 5-phosphate synthase: IT893_08160.
7) Pyridoxine phosphate <=> Pyridoxal phosphate. Pyridoxine phosphate + Oxygen <=> Hydrogen peroxide + Pyridoxal phosphate (R00278, EC 1.4.3.5). Catalysed by pyridoxamine 5'-phosphate oxidase: pdxH (IT893_11560).

Betaine degradation, bacteria, betaine => pyruvate (module M00975, partly present)
1) Betaine <=> N,N-Dimethylglycine. Betaine + NADH + H+ + Oxygen <=> N,N-Dimethylglycine + NAD+ + Formaldehyde + H2O (R13016, EC 1.14.13.251). Catalysed by glycine betaine monooxygenase A: IT893_00870; glycine betaine monooxygenase B: IT893_00865.
2) N,N-Dimethylglycine <=> Sarcosine. Reaction R01564 or R01565 or R13028.
3) Sarcosine <=> Glycine. Sarcosine + H2O + Oxygen <=> Glycine + Formaldehyde + Hydrogen peroxide (R00610, EC 1.5.3.1). Catalysed by sarcosine oxidase, subunit alpha: IT893_14770; sarcosine oxidase, subunit beta: IT893_14780; sarcosine oxidase, subunit delta: IT893_14775; sarcosine oxidase, subunit gamma: soxG (IT893_14765). Alternatively: Sarcosine + Tetrahydrofolate + Oxygen <=> Glycine + 5,10-Methylenetetrahydrofolate + Hydrogen peroxide (R12967, EC 1.5.3.24). Catalysed by sarcosine oxidase, subunit alpha: IT893_14770; sarcosine oxidase, subunit beta: IT893_14780; sarcosine oxidase, subunit delta: IT893_14775; sarcosine oxidase, subunit gamma: soxG.
4) Glycine <=> L-Serine. Reaction R00945 (IT893_08350), as in step 1 of module M00346.
5) L-Serine <=> Pyruvate. L-Serine <=> Pyruvate + Ammonia (R00220, EC 4.3.1.17, 4.3.1.19). Catalysed by L-serine dehydratase: IT893_01705, IT893_07515; threonine dehydratase: eutB (IT893_02700), IT893_08240, IT893_09870, IT893_10105.

GABA (gamma-Aminobutyrate) shunt (module M00027, partly present)
1) L-Glutamate <=> 4-Aminobutanoate. Reaction R00261.
2) 4-Aminobutanoate <=> Succinate semialdehyde. 4-Aminobutanoate + 2-Oxoglutarate <=> Succinate semialdehyde + L-Glutamate (R01648, EC 2.6.1.19). Catalysed by 4-aminobutyrate aminotransferase / (S)-3-amino-2-methylpropionate transaminase / 5-aminovalerate transaminase: IT893_18395. Alternatively: 4-Aminobutanoate + Pyruvate <=> Succinate semialdehyde + L-Alanine (R10178, EC 2.6.1.96). Catalysed by 4-aminobutyrate---pyruvate transaminase: IT893_00025.
3) Succinate semialdehyde <=> Succinate. Succinate semialdehyde + NAD+ + H2O <=> Succinate + NADH + H+ (R00713, EC 1.2.1.16). Catalysed by succinate-semialdehyde dehydrogenase / glutarate-semialdehyde dehydrogenase: IT893_02135, IT893_05370, IT893_12595. Alternatively: Succinate semialdehyde + NADP+ + H2O <=> Succinate + NADPH + H+ (R00714, EC 1.2.1.16, 1.2.1.79). Catalysed by succinate-semialdehyde dehydrogenase / glutarate-semialdehyde dehydrogenase: IT893_02135, IT893_05370, IT893_12595.

Pantothenate biosynthesis, valine/L-aspartate => pantothenate (module M00119, partly present)
1) L-Valine <=> 3-Methyl-2-oxobutanoic acid. Reaction R01214 (IT893_04695, IT893_09150, IT893_15550), as in step 5 of module M00019.
2) 3-Methyl-2-oxobutanoic acid <=> 2-Dehydropantoate. 5,10-Methylenetetrahydrofolate + 3-Methyl-2-oxobutanoic acid + H2O <=> Tetrahydrofolate + 2-Dehydropantoate (R01226, EC 2.1.2.11). Catalysed by 3-methyl-2-oxobutanoate hydroxymethyltransferase: panB (IT893_01590).
